Cardiolipin Biosynthesis CL(i-12:0/a-15:0/i-20:0/i-18:0) (SMP0050032, PW050940)

Organism: Homo sapiens
Category: Disease

Summary:
Cardiolipin (CL) is an important component of the inner mitochondrial membrane where it constitutes about 20% of the total lipid composition. It is essential for the optimal function of numerous enzymes that are involved in mitochondrial energy metabolism. (Wikipedia) Cardiolipin biosynthesis occurs mainly in the mitochondria, but there also exists an alternative synthesis route for CDP-diacylglycerol that takes place in the endoplasmic reticulum. This second route may supplement this pathway. All membrane-localized enzymes are coloured dark green in the image. First, dihydroxyacetone phosphate (or glycerone phosphate) from glycolysis is used by the cytosolic enzyme glycerol-3-phosphate dehydrogenase [NAD(+)] to synthesize sn-glycerol 3-phosphate. Second, the mitochondrial outer membrane enzyme glycerol-3-phosphate acyltransferase esterifies an acyl-group to the sn-1 position of sn-glycerol 3-phosphate to form 1-acyl-sn-glycerol 3-phosphate (lysophosphatidic acid or LPA). Third, the enzyme 1-acyl-sn-glycerol-3-phosphate acyltransferase converts LPA into phosphatidic acid (PA or 1,2-diacyl-sn-glycerol 3-phosphate) by esterifying an acyl-group to the sn-2 position of the glycerol backbone. PA is then transferred to the inner mitochondrial membrane to continue cardiolipin synthesis. Fourth, magnesium-dependent phosphatidate cytidylyltransferase catalyzes the conversion of PA into CDP-diacylglycerol. Fifth, CDP-diacylglycerol--glycerol-3-phosphate 3-phosphatidyltransferase synthesizes phosphatidylglycerophosphate (PGP). Sixth, phosphatidylglycerophosphatase and protein-tyrosine phosphatase dephosphorylates PGP to form phosphatidylglycerol (PG). Last, cardiolipin synthase catalyzes the synthesis of cardiolipin by transferring a phosphatidyl group from a second CDP-diacylglycerol to PG. It requires a divalent metal cation cofactor. Newly synthesized cardiolipins undergo remodeling, a process carried out by the enzyme tafazzin. A mutated tafazzin gene disrupts this post-synthetic remodeling and causes Barth syndrome (BTHS), an X-linked human disease (PMID: 16973164). BTHS patients seem to lack acyl specificity and consequently, many potential cardiolipin species can exist (PMID: 16226238).

Proteins:
Phosphatidate cytidylyltransferase 2 (CDS2, O95674); Cardiolipin synthase (CRLS1, Q9UJA2); CDP-diacylglycerol--glycerol-3-phosphate 3-phosphatidyltransferase, mitochondrial (PGS1, Q32NB8); Glycerol-3-phosphate acyltransferase 1, mitochondrial (GPAM, Q9HCL2); Glycerol-3-phosphate dehydrogenase [NAD(+)], cytoplasmic (GPD1, P21695); Phosphatidylglycerophosphatase and protein-tyrosine phosphatase 1 (PTPMT1, Q8WUK0); 1-acyl-sn-glycerol-3-phosphate acyltransferase epsilon (AGPAT5, Q9NUQ2)

Metabolites:
Anteisopentadecanoyl-CoA; CDP-DG(i-12:0/a-15:0); CDP-DG(i-20:0/i-18:0); CL(i-12:0/a-15:0/i-20:0/i-18:0); Coenzyme A; Cytidine monophosphate; Cytidine triphosphate; Dihydroxyacetone phosphate; Glycerol 3-phosphate; Hydrogen Ion; Isododecanoyl-CoA; LPA(i-12:0/0:0); NAD; NADH; PA(i-12:0/a-15:0); PG(i-12:0/a-15:0); PGP(i-12:0/a-15:0); Phosphate; Pyrophosphate; Water

Reactions and transport:
1. NADH + Dihydroxyacetone phosphate + Hydrogen Ion => NAD + Glycerol 3-phosphate; enzyme: Glycerol-3-phosphate dehydrogenase [NAD(+)], cytoplasmic (GPD1)
2. Isododecanoyl-CoA + Glycerol 3-phosphate => Coenzyme A + LPA(i-12:0/0:0); enzyme: Glycerol-3-phosphate acyltransferase 1, mitochondrial (GPAM)
3. LPA(i-12:0/0:0) + Anteisopentadecanoyl-CoA => Coenzyme A + PA(i-12:0/a-15:0); enzyme: 1-acyl-sn-glycerol-3-phosphate acyltransferase epsilon (AGPAT5)
4. Cytidine triphosphate + PA(i-12:0/a-15:0) => CDP-DG(i-12:0/a-15:0) + Pyrophosphate; enzyme: Phosphatidate cytidylyltransferase 2 (CDS2); EC 2.7.7.41
5. CDP-DG(i-12:0/a-15:0) + Glycerol 3-phosphate => Cytidine monophosphate + PGP(i-12:0/a-15:0); enzyme: CDP-diacylglycerol--glycerol-3-phosphate 3-phosphatidyltransferase, mitochondrial (PGS1); EC 2.7.8.5
6. Water + PGP(i-12:0/a-15:0) => PG(i-12:0/a-15:0) + Phosphate; enzyme: Phosphatidylglycerophosphatase and protein-tyrosine phosphatase 1 (PTPMT1)
7. CDP-DG(i-20:0/i-18:0) + PG(i-12:0/a-15:0) => Cytidine monophosphate + CL(i-12:0/a-15:0/i-20:0/i-18:0); enzyme: Cardiolipin synthase (CRLS1)

Linked pathways:
Glycolysis via Dihydroxyacetone phosphate

References:
PMID 16678169, PMID 21173190, PMID 22409430, PMID 18238778, PMID 16460752, PMID 24549054, PMID 7772607, PMID 14702039, PMID 17974005